iML1515_TGECKO (SchubertP/DeleteriousGenes): Nucleotide Salvage Pathway (part 1 of 2)
Organism: Escherichia coli str. K-12 substr. MG1655
286 reactions and 92 genes.

reaction | equation | compartment | EC | gene rule | PMID
Nucleoside diphosphatase  UDP | H2O + UDP + 0.310101 Uncharacterized protein YibQ → H+ + Phosphate + UMP + flux forward coupling for R_NDP7 | cytosol | 3.1.3.2, 3.6.1.5, 3.6.1.6, 3.6.1.9 | yibQ | -
UMP kinase | ATP + UMP + 0.220922 Uridylate kinase → ADP + UDP + flux forward coupling for R_UMPK | cytosol | 2.7.4.14, 2.7.4.22, 2.7.4.4 | pyrH | -
5'-nucleotidase (UMP) (iso1) | H2O + UMP + 0.946829 Ribonucleotide monophosphatase NagD → Phosphate + Uridine + flux forward coupling for R_NTD2 | cytosol | 3.1.3.5 | umpH | -
Pyrimidine-nucleoside phosphorylase (uracil) | Phosphate + Uridine + 0.355262 Uridine phosphorylase → Alpha-D-Ribose 1-phosphate + Uracil + flux forward coupling for R_PYNP2r | cytosol | 2.4.2.2, 2.4.2.3 | udp | -
Pyrimidine-nucleoside phosphorylase (uracil) (rev) | Alpha-D-Ribose 1-phosphate + Uracil + 0.355262 Uridine phosphorylase → Phosphate + Uridine + flux reverse coupling for R_PYNP2r | cytosol | 2.4.2.2, 2.4.2.3 | udp | -
Uridine kinase  ATPUridine | ATP + Uridine + 3.18265 Uridine kinase → ADP + H+ + UMP + flux forward coupling for R_URIK1 | cytosol | 2.7.1.213, 2.7.1.48 | udk | -
5'-nucleotidase (UMP) (iso2) | H2O + UMP + 0.854701 5'/3'-nucleotidase SurE → Phosphate + Uridine + flux forward coupling for R_NTD2 | cytosol | 3.1.3.5 | umpG | -
Uridine kinase (GTP:Uridine) | GTP + Uridine + 3.18265 Uridine kinase → GDP + H+ + UMP + flux forward coupling for R_URIK2 | cytosol | 2.7.1.48 | udk | -
5'-nucleotidase (UMP) (iso3) | H2O + UMP + 0.426356 Pyrimidine 5'-nucleotidase YjjG → Phosphate + Uridine + flux forward coupling for R_NTD2 | cytosol | 3.1.3.5 | yjjG | -
Purine-nucleoside phosphorylase (Adenosine) (rev) | Adenine + Alpha-D-Ribose 1-phosphate + 0.322283 Purine nucleoside phosphorylase DeoD-type → Adenosine + Phosphate + flux reverse coupling for R_PUNP1 | cytosol | 2.4.2.1 | deoD | -
Purine-nucleoside phosphorylase (Adenosine) | Adenosine + Phosphate + 0.322283 Purine nucleoside phosphorylase DeoD-type → Adenine + Alpha-D-Ribose 1-phosphate + flux forward coupling for R_PUNP1 | cytosol | 2.4.2.1 | deoD | -
Adenine phosphoribosyltransferase | Adenine + 5-Phospho-alpha-D-ribose 1-diphosphate + 2.10589 Adenine phosphoribosyltransferase → AMP + Diphosphate + flux forward coupling for R_ADPT | cytosol | 2.4.2.7, 2.4.2.8 | apt | -
Adenine deaminase | Adenine + H2O + H+ + 1.33263 Adenine deaminase → Hypoxanthine + Ammonium + flux forward coupling for R_ADD | cytosol | 3.5.4.2 | adeD | -
Hypoxanthine dehydrogenase | H2O + Hypoxanthine + Nicotinamide adenine dinucleotide + 1.26235 Putative xanthine dehydrogenase molybdenum-binding subunit XdhA + 0.489862 Putative xanthine dehydrogenase FAD-binding subunit XdhB + 0.262682 Putative xanthine dehydrogenase iron-sulfur-binding subunit XdhC → H+ + Nicotinamide adenine dinucleotide - reduced + Xanthine + flux forward coupling for R_HXAND | cytosol | 1.17.1.4 | xdhA and xdhB and xdhC | -
Xanthine phosphoribosyltransferase | 5-Phospho-alpha-D-ribose 1-diphosphate + Xanthine + 5.05758 Xanthine-guanine phosphoribosyltransferase → Diphosphate + Xanthosine 5'-phosphate + flux forward coupling for R_XPPT | cytosol | 2.4.2.22, 2.4.2.8 | gpt | -
5'-nucleotidase (XMP) | H2O + Xanthosine 5'-phosphate + 0.854701 5'/3'-nucleotidase SurE → Phosphate + Xanthosine + flux forward coupling for R_NTD10 | cytosol | 3.1.3.5 | umpG | -
Purine-nucleoside phosphorylase (Xanthosine) | Phosphate + Xanthosine + 0.82205 Purine nucleoside phosphorylase 2 → Alpha-D-Ribose 1-phosphate + Xanthine + flux forward coupling for R_PUNP7 | cytosol | 2.4.2.-, 2.4.2.1 | xapA | -
Purine-nucleoside phosphorylase (Xanthosine) (rev) | Alpha-D-Ribose 1-phosphate + Xanthine + 0.82205 Purine nucleoside phosphorylase 2 → Phosphate + Xanthosine + flux reverse coupling for R_PUNP7 | cytosol | 2.4.2.-, 2.4.2.1 | xapA | -
Xanthosine hydrolase | H2O + Xanthosine + 1.95161 Non-specific ribonucleoside hydrolase RihC → D-Ribose + Xanthine + flux forward coupling for R_XTSNH | cytosol | 3.2.2.1 | rihC | -
Xanthine dehydrogenase | H2O + Nicotinamide adenine dinucleotide + Xanthine + 2.17612 Putative xanthine dehydrogenase molybdenum-binding subunit XdhA + 0.844452 Putative xanthine dehydrogenase FAD-binding subunit XdhB + 0.452826 Putative xanthine dehydrogenase iron-sulfur-binding subunit XdhC → H+ + Nicotinamide adenine dinucleotide - reduced + Urate + flux forward coupling for R_XAND | cytosol | 1.17.1.4 | xdhA and xdhB and xdhC | -
Purine-nucleoside phosphorylase (Guanosine) (rev) (iso1) | Guanine + Alpha-D-Ribose 1-phosphate + 0.896624 Purine nucleoside phosphorylase 2 → Guanosine + Phosphate + flux reverse coupling for R_PUNP3 | cytosol | 2.4.2.1, 2.4.2.15 | xapA | -
Guanosine kinase | ATP + Guanosine + 3.58834 Guanosine-inosine kinase → ADP + GMP + H+ + flux forward coupling for R_GSNK | cytosol | 2.7.1.73 | gsk | -
Guanylate kinase (GMP:ATP) | ATP + GMP + 0.192192 Guanylate kinase → ADP + GDP + flux forward coupling for R_GK1 | cytosol | 2.7.4.8 | gmk | -
5'-nucleotidase (GMP) (iso1) | GMP + H2O + 0.946829 Ribonucleotide monophosphatase NagD → Guanosine + Phosphate + flux forward coupling for R_NTD9 | cytosol | 3.1.3.5 | umpH | -
Purine-nucleoside phosphorylase (Guanosine) (iso1) | Guanosine + Phosphate + 0.896624 Purine nucleoside phosphorylase 2 → Guanine + Alpha-D-Ribose 1-phosphate + flux forward coupling for R_PUNP3 | cytosol | 2.4.2.1, 2.4.2.15 | xapA | -
Guanine deaminase | Guanine + H2O + H+ + 0.673308 Guanine deaminase → Ammonium + Xanthine + flux forward coupling for R_GUAD | cytosol | 3.5.4.3 | guaD | -
Guanine phosphoribosyltransferase (iso1) | Guanine + 5-Phospho-alpha-D-ribose 1-diphosphate + 1.50546 Hypoxanthine phosphoribosyltransferase → GMP + Diphosphate + flux forward coupling for R_GUAPRT | cytosol | 2.4.2.22, 2.4.2.7, 2.4.2.8 | hpt | -
5'-nucleotidase (GMP) (iso2) | GMP + H2O + 0.784767 Uncharacterized protein YfdR → Guanosine + Phosphate + flux forward coupling for R_NTD9 | cytosol | 3.1.3.5 | yfdR | -
Purine-nucleoside phosphorylase (Guanosine) (iso2) | Guanosine + Phosphate + 0.262045 Purine nucleoside phosphorylase DeoD-type → Guanine + Alpha-D-Ribose 1-phosphate + flux forward coupling for R_PUNP3 | cytosol | 2.4.2.1, 2.4.2.15 | deoD | -
Guanine phosphoribosyltransferase (iso2) | Guanine + 5-Phospho-alpha-D-ribose 1-diphosphate + 0.563525 Xanthine-guanine phosphoribosyltransferase → GMP + Diphosphate + flux forward coupling for R_GUAPRT | cytosol | 2.4.2.22, 2.4.2.7, 2.4.2.8 | gpt | -
5'-nucleotidase (GMP) (iso3) | GMP + H2O + 0.854701 5'/3'-nucleotidase SurE → Guanosine + Phosphate + flux forward coupling for R_NTD9 | cytosol | 3.1.3.5 | umpG | -
5'-nucleotidase (GMP) (iso4) | GMP + H2O + 0.973477 GMP/IMP nucleotidase YrfG → Guanosine + Phosphate + flux forward coupling for R_NTD9 | cytosol | 3.1.3.5 | yrfG | -
Purine-nucleoside phosphorylase (Guanosine) (rev) (iso2) | Guanine + Alpha-D-Ribose 1-phosphate + 0.262045 Purine nucleoside phosphorylase DeoD-type → Guanosine + Phosphate + flux reverse coupling for R_PUNP3 | cytosol | 2.4.2.1, 2.4.2.15 | deoD | -
Purine-nucleoside phosphorylase (Deoxyguanosine) (rev) (iso1) | 2-Deoxy-D-ribose 1-phosphate + Guanine + 0.305389 Purine nucleoside phosphorylase 2 → Deoxyguanosine + Phosphate + flux reverse coupling for R_PUNP4 | cytosol | 2.4.2.1, 2.4.2.4 | xapA | -
Purine-nucleoside phosphorylase (Deoxyguanosine) (iso1) | Deoxyguanosine + Phosphate + 0.305389 Purine nucleoside phosphorylase 2 → 2-Deoxy-D-ribose 1-phosphate + Guanine + flux forward coupling for R_PUNP4 | cytosol | 2.4.2.1, 2.4.2.4 | xapA | -
Thymidine phosphorylase (rev) | 2-Deoxy-D-ribose 1-phosphate + Thymine + 0.508159 Thymidine phosphorylase → Phosphate + Thymidine + flux reverse coupling for R_TMDPP | cytosol | 2.4.2.2, 2.4.2.4 | deoA | -
Thymidine phosphorylase | Phosphate + Thymidine + 0.508159 Thymidine phosphorylase → 2-Deoxy-D-ribose 1-phosphate + Thymine + flux forward coupling for R_TMDPP | cytosol | 2.4.2.2, 2.4.2.4 | deoA | -
Purine-nucleoside phosphorylase (Deoxyadenosine) (rev) | 2-Deoxy-D-ribose 1-phosphate + Adenine + 0.201156 Purine nucleoside phosphorylase DeoD-type → Deoxyadenosine + Phosphate + flux reverse coupling for R_PUNP2 | cytosol | 2.4.2.1 | deoD | -
Purine-nucleoside phosphorylase (Deoxyadenosine) | Deoxyadenosine + Phosphate + 0.201156 Purine nucleoside phosphorylase DeoD-type → 2-Deoxy-D-ribose 1-phosphate + Adenine + flux forward coupling for R_PUNP2 | cytosol | 2.4.2.1 | deoD | -
Deoxyuridine phosphorylase (rev) (iso1) | 2-Deoxy-D-ribose 1-phosphate + Uracil + 0.261999 Thymidine phosphorylase → Deoxyuridine + Phosphate + flux reverse coupling for R_DURIPP | cytosol | 2.4.2.1, 2.4.2.2, 2.4.2.3, 2.4.2.4 | deoA | -
Deoxyuridine kinase (ATP:Deoxyuridine) | ATP + Deoxyuridine + 0.989571 Thymidine kinase → ADP + DUMP + H+ + flux forward coupling for R_DURIK1 | cytosol | 2.7.1.145, 2.7.1.21 | tdk | -
Thymidylate synthase | DUMP + 5,10-Methylenetetrahydrofolate + 2.02007 Thymidylate synthase → 7,8-Dihydrofolate + DTMP + flux forward coupling for R_TMDS | cytosol | 2.1.1.45 | thyA | -
DTMP kinase | ATP + DTMP + 0.838316 Thymidylate kinase → ADP + DTDP + flux forward coupling for R_DTMPK | cytosol | 2.7.4.12, 2.7.4.13, 2.7.4.9 | tmk | -
RE2954 | DTDP + H+ + Phosphoenolpyruvate + 1.94569 Pyruvate kinase II → DTTP + Pyruvate + flux forward coupling for R_PYK6 | cytosol | - | pykA | -
Nucleoside triphosphate pyrophosphorylase (dttp) (iso1) | DTTP + H2O + 1.83145 Nucleoside triphosphatase NudI → DTMP + H+ + Diphosphate + flux forward coupling for R_NTPP7 | cytosol | 3.6.1.19, 3.6.1.9 | nudI | -
5'-nucleotidase (dTMP) (iso1) | DTMP + H2O + 1.51157 5'-deoxynucleotidase YfbR → Phosphate + Thymidine + flux forward coupling for R_NTD5 | cytosol | 3.1.3.35, 3.1.3.5, 3.1.3.89 | yfbR | -
Thymidine kinase (ATP:thymidine) | ATP + Thymidine + 0.989571 Thymidine kinase → ADP + DTMP + H+ + flux forward coupling for R_TMDK1 | cytosol | 2.7.1.145, 2.7.1.21 | tdk | -
5'-nucleotidase (dTMP) (iso2) | DTMP + H2O + 0.622733 Uncharacterized protein YfdR → Phosphate + Thymidine + flux forward coupling for R_NTD5 | cytosol | 3.1.3.35, 3.1.3.5, 3.1.3.89 | yfdR | -
5'-nucleotidase (dTMP) (iso3) | DTMP + H2O + 0.678614 5'/3'-nucleotidase SurE → Phosphate + Thymidine + flux forward coupling for R_NTD5 | cytosol | 3.1.3.35, 3.1.3.5, 3.1.3.89 | umpG | -
5'-nucleotidase (dTMP) (iso4) | DTMP + H2O + 0.338522 Pyrimidine 5'-nucleotidase YjjG → Phosphate + Thymidine + flux forward coupling for R_NTD5 | cytosol | 3.1.3.35, 3.1.3.5, 3.1.3.89 | yjjG | -
Nucleoside triphosphate pyrophosphorylase (dttp) (iso2) | DTTP + H2O + 2.14112 Nucleoside triphosphate pyrophosphohydrolase → DTMP + H+ + Diphosphate + flux forward coupling for R_NTPP7 | cytosol | 3.6.1.19, 3.6.1.9 | mazG | -
Nucleoside triphosphate pyrophosphorylase (dttp) (iso3) | DTTP + H2O + 1.0985 dTTP/UTP pyrophosphatase → DTMP + H+ + Diphosphate + flux forward coupling for R_NTPP7 | cytosol | 3.6.1.19, 3.6.1.9 | yhdE | -
Nucleoside-diphosphate kinase (ATP:dTDP) (rev) (iso1) | ADP + DTTP + 0.620198 Adenylate kinase → ATP + DTDP + flux reverse coupling for R_NDPK4 | cytosol | 2.7.4.6 | adk | -
DTMP kinase (rev) | ADP + DTDP + 0.931462 Thymidylate kinase → ATP + DTMP + flux reverse coupling for R_DTMPK | cytosol | 2.7.4.12, 2.7.4.13, 2.7.4.9 | tmk | -
Nucleoside-diphosphate kinase (ATP:dTDP) (iso1) | ATP + DTDP + 0.620198 Adenylate kinase → ADP + DTTP + flux forward coupling for R_NDPK4 | cytosol | 2.7.4.6 | adk | -
Nucleoside-diphosphate kinase (ATP:dTDP) (rev) (iso2) | ADP + DTTP + 0.618921 Nucleoside diphosphate kinase → ATP + DTDP + flux reverse coupling for R_NDPK4 | cytosol | 2.7.4.6 | ndk | -
Nucleoside-diphosphate kinase (ATP:dTDP) (iso2) | ATP + DTDP + 0.557029 Nucleoside diphosphate kinase → ADP + DTTP + flux forward coupling for R_NDPK4 | cytosol | 2.7.4.6 | ndk | -
5'-nucleotidase (dUMP) (iso1) | DUMP + H2O + 1.51157 5'-deoxynucleotidase YfbR → Deoxyuridine + Phosphate + flux forward coupling for R_NTD1 | cytosol | 3.1.3.5, 3.1.3.89 | yfbR | -
Deoxyuridine phosphorylase (iso1) | Deoxyuridine + Phosphate + 0.261999 Thymidine phosphorylase → 2-Deoxy-D-ribose 1-phosphate + Uracil + flux forward coupling for R_DURIPP | cytosol | 2.4.2.1, 2.4.2.2, 2.4.2.3, 2.4.2.4 | deoA | -
Deoxyuridine phosphorylase (rev) (iso2) | 2-Deoxy-D-ribose 1-phosphate + Uracil + 0.11394 Purine nucleoside phosphorylase DeoD-type → Deoxyuridine + Phosphate + flux reverse coupling for R_DURIPP | cytosol | 2.4.2.1, 2.4.2.2, 2.4.2.3, 2.4.2.4 | deoD | -
Deoxyuridine phosphorylase (iso2) | Deoxyuridine + Phosphate + 0.11394 Purine nucleoside phosphorylase DeoD-type → 2-Deoxy-D-ribose 1-phosphate + Uracil + flux forward coupling for R_DURIPP | cytosol | 2.4.2.1, 2.4.2.2, 2.4.2.3, 2.4.2.4 | deoD | -
Purine-nucleoside phosphorylase (Deoxyinosine) (rev) (iso1) | 2-Deoxy-D-ribose 1-phosphate + Hypoxanthine + 0.311965 Purine nucleoside phosphorylase 2 → Deoxyinosine + Phosphate + flux reverse coupling for R_PUNP6 | cytosol | 2.4.2.1, 2.4.2.4 | xapA | -
Purine-nucleoside phosphorylase (Deoxyinosine) (iso1) | Deoxyinosine + Phosphate + 0.311965 Purine nucleoside phosphorylase 2 → 2-Deoxy-D-ribose 1-phosphate + Hypoxanthine + flux forward coupling for R_PUNP6 | cytosol | 2.4.2.1, 2.4.2.4 | xapA | -
Purine-nucleoside phosphorylase (Deoxyinosine) (rev) (iso2) | 2-Deoxy-D-ribose 1-phosphate + Hypoxanthine + 0.091191 Purine nucleoside phosphorylase DeoD-type → Deoxyinosine + Phosphate + flux reverse coupling for R_PUNP6 | cytosol | 2.4.2.1, 2.4.2.4 | deoD | -
Purine-nucleoside phosphorylase (Deoxyinosine) (iso2) | Deoxyinosine + Phosphate + 0.091191 Purine nucleoside phosphorylase DeoD-type → 2-Deoxy-D-ribose 1-phosphate + Hypoxanthine + flux forward coupling for R_PUNP6 | cytosol | 2.4.2.1, 2.4.2.4 | deoD | -
Purine-nucleoside phosphorylase (Deoxyguanosine) (rev) (iso2) | 2-Deoxy-D-ribose 1-phosphate + Guanine + 0.089275 Purine nucleoside phosphorylase DeoD-type → Deoxyguanosine + Phosphate + flux reverse coupling for R_PUNP4 | cytosol | 2.4.2.1, 2.4.2.4 | deoD | -
Purine-nucleoside phosphorylase (Deoxyguanosine) (iso2) | Deoxyguanosine + Phosphate + 0.089275 Purine nucleoside phosphorylase DeoD-type → 2-Deoxy-D-ribose 1-phosphate + Guanine + flux forward coupling for R_PUNP4 | cytosol | 2.4.2.1, 2.4.2.4 | deoD | -
Hypoxanthine phosphoribosyltransferase (Hypoxanthine) (iso1) | Hypoxanthine + 5-Phospho-alpha-D-ribose 1-diphosphate + 2.11728 Hypoxanthine phosphoribosyltransferase → IMP + Diphosphate + flux forward coupling for R_HXPRT | cytosol | 2.4.2.8 | hpt | -
5'-nucleotidase (IMP) (iso1) | H2O + IMP + 0.854701 5'/3'-nucleotidase SurE → Inosine + Phosphate + flux forward coupling for R_NTD11 | cytosol | 3.1.3.5, 3.1.3.99 | umpG | -
Insosine kinase | ATP + Inosine + 3.58834 Guanosine-inosine kinase → ADP + H+ + IMP + flux forward coupling for R_INSK | cytosol | 2.7.1.73 | gsk | -
5'-nucleotidase (IMP) (iso2) | H2O + IMP + 0.973477 GMP/IMP nucleotidase YrfG → Inosine + Phosphate + flux forward coupling for R_NTD11 | cytosol | 3.1.3.5, 3.1.3.99 | yrfG | -
Inosine hydrolase | H2O + Inosine + 3.51388 Non-specific ribonucleoside hydrolase RihC → Hypoxanthine + D-Ribose + flux forward coupling for R_INSH | cytosol | 3.2.2.1, 3.2.2.2, 3.2.2.8 | rihC | -
Hypoxanthine phosphoribosyltransferase (Hypoxanthine) (iso2) | Hypoxanthine + 5-Phospho-alpha-D-ribose 1-diphosphate + 0.793497 Xanthine-guanine phosphoribosyltransferase → IMP + Diphosphate + flux forward coupling for R_HXPRT | cytosol | 2.4.2.8 | gpt | -
Purine-nucleoside phosphorylase (Inosine) (rev) (iso1) | Hypoxanthine + Alpha-D-Ribose 1-phosphate + 1.34778 Purine nucleoside phosphorylase 2 → Inosine + Phosphate + flux reverse coupling for R_PUNP5 | cytosol | 2.4.2.1, 2.4.2.15 | xapA | -
Purine-nucleoside phosphorylase (Inosine) (iso1) | Inosine + Phosphate + 1.34778 Purine nucleoside phosphorylase 2 → Hypoxanthine + Alpha-D-Ribose 1-phosphate + flux forward coupling for R_PUNP5 | cytosol | 2.4.2.1, 2.4.2.15 | xapA | -
Purine-nucleoside phosphorylase (Inosine) (rev) (iso2) | Hypoxanthine + Alpha-D-Ribose 1-phosphate + 0.394232 Purine nucleoside phosphorylase DeoD-type → Inosine + Phosphate + flux reverse coupling for R_PUNP5 | cytosol | 2.4.2.1, 2.4.2.15 | deoD | -
Purine-nucleoside phosphorylase (Inosine) (iso2) | Inosine + Phosphate + 0.394232 Purine nucleoside phosphorylase DeoD-type → Hypoxanthine + Alpha-D-Ribose 1-phosphate + flux forward coupling for R_PUNP5 | cytosol | 2.4.2.1, 2.4.2.15 | deoD | -
Uracil phosphoribosyltransferase | 5-Phospho-alpha-D-ribose 1-diphosphate + Uracil + 2.2239 Uracil phosphoribosyltransferase → Diphosphate + UMP + flux forward coupling for R_UPPRT | cytosol | 2.4.2.9 | upp | -
Pyrimidine oxygenase | H+ + Nicotinamide adenine dinucleotide - reduced + O2 + Uracil + 0.57506 FMN reductase + 1.36788 Pyrimidine monooxygenase RutA → Nicotinamide adenine dinucleotide + Ureidoacrylate peracid + flux forward coupling for R_PYROX | cytosol | - | rutF and rutA | -
Peroxyureidoacrylate hydrolase | H2O + Ureidoacrylate peracid + 0.11434 Ureidoacrylate amidohydrolase RutB → Carbamate + H+ + Peroxyaminoacrylate + flux forward coupling for R_URACPAH | cytosol | 3.5.1.110 | rutB | -
Carbamate deaminase | Carbamate + 2 H+ → CO2 + Ammonium + flux forward coupling for R_CBMD | cytosol | 3.5.1.110, 4.2.1.104 | - | -
Peroxyaminoacrylate reductase | Nicotinamide adenine dinucleotide - reduced + Peroxyaminoacrylate + 0.225005 3-aminoacrylate deaminase RutC → 3-Aminoacrylate + H2O + Nicotinamide adenine dinucleotide + flux forward coupling for R_POAACR | cytosol | - | rutC | -
3-aminoacrylate hydrolase | 3-Aminoacrylate + H2O + H+ + 1.18065 Putative carbamate hydrolase RutD → Malonate semialdehyde + Ammonium + flux forward coupling for R_3AMACHYD | cytosol | 3.5.1.- | rutD | -
Malonic semialdehyde reductase (iso1) | H+ + Malonate semialdehyde + Nicotinamide adenine dinucleotide phosphate - reduced + 0.583045 Probable malonic semialdehyde reductase RutE → 3-Hydroxypropanoate + Nicotinamide adenine dinucleotide phosphate + flux forward coupling for R_MSAR | cytosol | 1.1.1.-, 1.1.1.298 | rutE | -
Malonic semialdehyde reductase (iso2) | H+ + Malonate semialdehyde + Nicotinamide adenine dinucleotide phosphate - reduced + 2.85414 NADP-dependent 3-hydroxy acid dehydrogenase YdfG → 3-Hydroxypropanoate + Nicotinamide adenine dinucleotide phosphate + flux forward coupling for R_MSAR | cytosol | 1.1.1.-, 1.1.1.298 | ydfG | -
Dihydrouracil dehydrogenase (NAD) (rev) | H+ + Nicotinamide adenine dinucleotide - reduced + Uracil + 1.32014 NAD-dependent dihydropyrimidine dehydrogenase subunit PreT + 1.34218 NAD-dependent dihydropyrimidine dehydrogenase subunit PreA → 5,6-dihydrouracil + Nicotinamide adenine dinucleotide + flux reverse coupling for R_DURADx | cytosol | 1.3.1.1 | preT and preA | -
Dihydrouracil dehydrogenase (NAD) | 5,6-dihydrouracil + Nicotinamide adenine dinucleotide + 1.32014 NAD-dependent dihydropyrimidine dehydrogenase subunit PreT + 1.34218 NAD-dependent dihydropyrimidine dehydrogenase subunit PreA → H+ + Nicotinamide adenine dinucleotide - reduced + Uracil + flux forward coupling for R_DURADx | cytosol | 1.3.1.1 | preT and preA | -
5'-nucleotidase (dUMP) (iso2) | DUMP + H2O + 0.622733 Uncharacterized protein YfdR → Deoxyuridine + Phosphate + flux forward coupling for R_NTD1 | cytosol | 3.1.3.5, 3.1.3.89 | yfdR | -
5'-nucleotidase (dUMP) (iso3) | DUMP + H2O + 0.678614 5'/3'-nucleotidase SurE → Deoxyuridine + Phosphate + flux forward coupling for R_NTD1 | cytosol | 3.1.3.5, 3.1.3.89 | umpG | -
5'-nucleotidase (dUMP) (iso4) | DUMP + H2O + 0.338522 Pyrimidine 5'-nucleotidase YjjG → Deoxyuridine + Phosphate + flux forward coupling for R_NTD1 | cytosol | 3.1.3.5, 3.1.3.89 | yjjG | -
Deoxyadenosine deaminase | Deoxyadenosine + H2O + H+ + 5.49621 Adenosine deaminase → Deoxyinosine + Ammonium + flux forward coupling for R_DADA | cytosol | 3.5.4.4 | add | -
Adenosine deaminase | Adenosine + H2O + H+ + 2.73843 Adenosine deaminase → Inosine + Ammonium + flux forward coupling for R_ADA | cytosol | 3.5.4.4 | add | -
Adenosine kinase | Adenosine + ATP + 0.644468 Adenylate kinase → ADP + AMP + H+ + flux forward coupling for R_ADNK1 | cytosol | 2.7.1.20, 2.7.1.74 | adk | -
Nucleoside triphosphate tripolyhydrolase | GTP + H2O + 2.56078 Deoxyguanosinetriphosphate triphosphohydrolase → Guanosine + Inorganic triphosphate | cytosol | - | dgt | -
Ribonucleoside-diphosphate reductase (ADP) | ADP + Reduced thioredoxin + 10.7496 Ribonucleoside-diphosphate reductase 1 subunit alpha + 5.45367 Ribonucleoside-diphosphate reductase 1 subunit beta → DADP + H2O + Oxidized thioredoxin | cytosol | 1.17.4.1 | nrdA and nrdB | -
Deoxyadenylate kinase (rev) | ADP + DADP + 0.447182 Adenylate kinase → ATP + DAMP + flux reverse coupling for R_DADK | cytosol | 2.7.4.11, 2.7.4.13, 2.7.4.3 | adk | -
Deoxyadenylate kinase | ATP + DAMP + 0.447182 Adenylate kinase → ADP + DADP + flux forward coupling for R_DADK | cytosol | 2.7.4.11, 2.7.4.13, 2.7.4.3 | adk | -
Nucleoside-diphosphate kinase (ATP:dADP) (iso1) | ATP + DADP + 0.620198 Adenylate kinase → ADP + DATP + flux forward coupling for R_NDPK8 | cytosol | 2.7.4.6 | adk | -
DATP amine hydrolysis (spontaneous) | DATP + H2O + H+ → DITP(4-) + Ammonium + flux forward coupling for R_DATPHs | cytosol | - | - | -
Nucleoside triphosphate pyrophosphorylase (ditp) | DITP(4-) + H2O + 0.807819 dITP/XTP pyrophosphatase → DIMP C10H12N4O7P + H+ + Diphosphate + flux forward coupling for R_NTPP10 | cytosol | 3.6.1.-, 3.6.1.66 | rdgB | -
5'-nucleotidase (dIMP) (iso1) | DIMP C10H12N4O7P + H2O + 1.51157 5'-deoxynucleotidase YfbR → Deoxyinosine + Phosphate + flux forward coupling for R_NTD12 | cytosol | - | yfbR | -
5'-nucleotidase (dIMP) (iso2) | DIMP C10H12N4O7P + H2O + 0.622733 Uncharacterized protein YfdR → Deoxyinosine + Phosphate + flux forward coupling for R_NTD12 | cytosol | - | yfdR | -
5'-nucleotidase (dIMP) (iso3) | DIMP C10H12N4O7P + H2O + 0.678614 5'/3'-nucleotidase SurE → Deoxyinosine + Phosphate + flux forward coupling for R_NTD12 | cytosol | - | umpG | -
5'-nucleotidase (dIMP) (iso4) | DIMP C10H12N4O7P + H2O + 0.772546 GMP/IMP nucleotidase YrfG → Deoxyinosine + Phosphate + flux forward coupling for R_NTD12 | cytosol | - | yrfG | -
Nucleoside-triphosphatase (dITP) | DITP(4-) + H2O + 0.730829 Inosine/xanthosine triphosphatase → DIDP; 2'-deoxyinosine-5'-diphosphate(3-) + H+ + Phosphate + flux forward coupling for R_NTP11 | cytosol | - | yjjX | -
Nucleoside triphosphate pyrophosphorylase (datp) (iso1) | DATP + H2O + 1.00349 Dihydroneopterin triphosphate diphosphatase → DAMP + H+ + Diphosphate + flux forward coupling for R_NTPP5 | cytosol | 3.6.1.19, 3.6.1.9 | nudB | -
5'-nucleotidase (dAMP) (iso1) | DAMP + H2O + 1.51157 5'-deoxynucleotidase YfbR → Deoxyadenosine + Phosphate + flux forward coupling for R_NTD6 | cytosol | 3.1.3.5, 3.1.3.89 | yfbR | -
5'-nucleotidase (dAMP) (iso2) | DAMP + H2O + 0.622733 Uncharacterized protein YfdR → Deoxyadenosine + Phosphate + flux forward coupling for R_NTD6 | cytosol | 3.1.3.5, 3.1.3.89 | yfdR | -
5'-nucleotidase (dAMP) (iso3) | DAMP + H2O + 0.678614 5'/3'-nucleotidase SurE → Deoxyadenosine + Phosphate + flux forward coupling for R_NTD6 | cytosol | 3.1.3.5, 3.1.3.89 | umpG | -
Nucleoside triphosphate pyrophosphorylase (datp) (iso2) | DATP + H2O + 2.14112 Nucleoside triphosphate pyrophosphohydrolase → DAMP + H+ + Diphosphate + flux forward coupling for R_NTPP5 | cytosol | 3.6.1.19, 3.6.1.9 | mazG | -
Nucleoside-diphosphate kinase (ATP:dADP) (rev) (iso1) | ADP + DATP + 0.620198 Adenylate kinase → ATP + DADP + flux reverse coupling for R_NDPK8 | cytosol | 2.7.4.6 | adk | -
Nucleoside-diphosphate kinase (ATP:dADP) (iso2) | ATP + DADP + 0.557029 Nucleoside diphosphate kinase → ADP + DATP + flux forward coupling for R_NDPK8 | cytosol | 2.7.4.6 | ndk | -
Nucleoside-diphosphate kinase (ATP:dADP) (rev) (iso2) | ADP + DATP + 0.618921 Nucleoside diphosphate kinase → ATP + DADP + flux reverse coupling for R_NDPK8 | cytosol | 2.7.4.6 | ndk | -
Ribonucleoside-diphosphate reductase (UDP) | Reduced thioredoxin + UDP + 7.27301 Ribonucleoside-diphosphate reductase 1 subunit alpha + 3.68988 Ribonucleoside-diphosphate reductase 1 subunit beta → DUDP + H2O + Oxidized thioredoxin | cytosol | 1.17.4.1 | nrdA and nrdB | -
Nucleoside-diphosphate kinase (ATP:dUDP) (iso1) | ATP + DUDP + 0.620198 Adenylate kinase → ADP + DUTP + flux forward coupling for R_NDPK6 | cytosol | 2.7.4.6 | adk | -
DUTP diphosphatase (iso1) | DUTP + H2O + 10.9868 Nucleoside triphosphatase NudI → DUMP + H+ + Diphosphate + flux forward coupling for R_DUTPDP | cytosol | 3.6.1.-, 3.6.1.23, 3.6.1.9 | nudI | -
DUTP diphosphatase (iso2) | DUTP + H2O + 8.8421 Deoxyuridine 5'-triphosphate nucleotidohydrolase → DUMP + H+ + Diphosphate + flux forward coupling for R_DUTPDP | cytosol | 3.6.1.-, 3.6.1.23, 3.6.1.9 | dut | -
Nucleoside-diphosphate kinase (ATP:dUDP) (rev) (iso1) | ADP + DUTP + 0.620198 Adenylate kinase → ATP + DUDP + flux reverse coupling for R_NDPK6 | cytosol | 2.7.4.6 | adk | -
Nucleoside-diphosphate kinase (ATP:dUDP) (iso2) | ATP + DUDP + 0.557029 Nucleoside diphosphate kinase → ADP + DUTP + flux forward coupling for R_NDPK6 | cytosol | 2.7.4.6 | ndk | -
Nucleoside-diphosphate kinase (ATP:dUDP) (rev) (iso2) | ADP + DUTP + 0.618921 Nucleoside diphosphate kinase → ATP + DUDP + flux reverse coupling for R_NDPK6 | cytosol | 2.7.4.6 | ndk | -
CMP nucleosidase | CMP + H2O → Cytosine + Alpha-D-Ribose 5-phosphate + flux forward coupling for R_CMPN | cytosol | 3.2.2.10 | - | -
Cytosine deaminase | Cytosine + H2O + H+ + 0.420381 Cytosine deaminase → Ammonium + Uracil + flux forward coupling for R_CSND | cytosol | 3.5.4.1 | codA | -
Adenylate kinase | AMP + ATP + 0.249074 Adenylate kinase → 2 ADP + flux forward coupling for R_ADK1 | cytosol | 2.7.4.3 | adk | -
AMP nucleosidase | AMP + H2O + 6.27032 AMP nucleosidase → Adenine + Alpha-D-Ribose 5-phosphate + flux forward coupling for R_AMPN | cytosol | 3.2.2.4 | amn | -
Ap5A hydrolase | P1,P5-Bis(5'-adenosyl) pentaphosphate + H2O + 8.97637 Bis(5'-nucleosyl)-tetraphosphatase → ADP + ATP + 2 H+ + flux forward coupling for R_AP5AH | cytosol | 3.6.1.61 | apaH | -
Adenylate cyclase | ATP + 8.91099 Adenylate cyclase → CAMP + Diphosphate + flux forward coupling for R_ADNCYC | cytosol | 4.6.1.1 | cyaA | -
3',5'-cyclic-nucleotide phosphodiesterase (iso1) | CAMP + H2O + 7.0388 Oxygen sensor protein DosP → AMP + H+ + flux forward coupling for R_PDE1 | cytosol | 3.1.4.17, 3.1.4.53 | dosP | -
3',5'-cyclic-nucleotide phosphodiesterase (iso2) | CAMP + H2O + 0.819168 3',5'-cyclic adenosine monophosphate phosphodiesterase CpdA → AMP + H+ + flux forward coupling for R_PDE1 | cytosol | 3.1.4.17, 3.1.4.53 | cpdA | -
Adentylate kinase (GTP) | AMP + GTP + 0.637539 Adenylate kinase → ADP + GDP + flux forward coupling for R_ADK3 | cytosol | 2.7.4.10, 2.7.4.4 | adk | -
Gp4G hydrolase | P1,P4-Bis(5'-guanosyl) tetraphosphate + H2O + 3.44711 Bis(5'-nucleosyl)-tetraphosphatase → 2 GDP + 2 H+ + flux forward coupling for R_GP4GH | cytosol | - | apaH | -
Nucleoside-triphosphatase (GTP) (periplasm) | GTP [periplasm] + H2O [periplasm] + 1.1767 Phytase AppA [periplasm] → GDP [periplasm] + H+ [periplasm] + Phosphate [periplasm] + flux forward coupling for R_NTP3pp [cytosol] | several | 3.6.1.15, 3.6.1.5, 3.6.5.1, 3.6.5.2, 3.6.5.3, 3.6.5.4, 3.6.5.5, 3.6.5.6 | appA | -
Cytidylate kinase (CMP) | ATP + CMP + 0.536325 Cytidylate kinase → ADP + CDP + flux forward coupling for R_CYTK1 | cytosol | 2.7.4.14, 2.7.4.25 | cmk | -
CDP phosphohydrolase | CDP + H2O + 0.310101 Uncharacterized protein YibQ → CMP + H+ + Phosphate + flux forward coupling for R_CDPPH | cytosol | 3.6.1.5, 3.6.1.6 | yibQ | -
Ribonucleoside-diphosphate reductase (CDP) | CDP + Reduced thioredoxin + 6.66472 Ribonucleoside-diphosphate reductase 1 subunit alpha + 3.38127 Ribonucleoside-diphosphate reductase 1 subunit beta → DCDP + H2O + Oxidized thioredoxin | cytosol | 1.17.4.1 | nrdA and nrdB | -
Cytidylate kinase (dCMP) (rev) | ADP + DCDP + 0.262477 Cytidylate kinase → ATP + DCMP + flux reverse coupling for R_CYTK2 | cytosol | 2.7.4.13, 2.7.4.14, 2.7.4.25 | cmk | -
Cytidylate kinase (dCMP) | ATP + DCMP + 0.262477 Cytidylate kinase → ADP + DCDP + flux forward coupling for R_CYTK2 | cytosol | 2.7.4.13, 2.7.4.14, 2.7.4.25 | cmk | -
Nucleoside-diphosphate kinase (ATP:dCDP) (iso1) | ATP + DCDP + 0.620198 Adenylate kinase → ADP + DCTP + flux forward coupling for R_NDPK7 | cytosol | 2.7.4.6 | adk | -
DCTP deaminase | DCTP + H2O + H+ + 10.9407 dCTP deaminase → DUTP + Ammonium + flux forward coupling for R_DCTPD | cytosol | 3.5.4.13 | dcd | -
Nucleoside triphosphate pyrophosphorylase (dctp) (iso1) | DCTP + H2O + 0.536721 CTP pyrophosphohydrolase → DCMP + H+ + Diphosphate + flux forward coupling for R_NTPP3 | cytosol | 3.6.1.12, 3.6.1.65, 3.6.1.9 | nudG | -
5'-nucleotidase (dCMP) (iso1) | DCMP + H2O + 1.51157 5'-deoxynucleotidase YfbR → Deoxycytidine + Phosphate + flux forward coupling for R_NTD3 | cytosol | 3.1.3.5, 3.1.3.89 | yfbR | -
Deoxycytidine deaminase | Deoxycytidine + H2O + H+ + 2.85564 Cytidine deaminase → Deoxyuridine + Ammonium + flux forward coupling for R_DCYTD | cytosol | 3.5.4.5 | cdd | -
5'-nucleotidase (dCMP) (iso2) | DCMP + H2O + 0.622733 Uncharacterized protein YfdR → Deoxycytidine + Phosphate + flux forward coupling for R_NTD3 | cytosol | 3.1.3.5, 3.1.3.89 | yfdR | -
5'-nucleotidase (dCMP) (iso3) | DCMP + H2O + 0.678614 5'/3'-nucleotidase SurE → Deoxycytidine + Phosphate + flux forward coupling for R_NTD3 | cytosol | 3.1.3.5, 3.1.3.89 | umpG | -
Nucleoside triphosphate pyrophosphorylase (dctp) (iso2) | DCTP + H2O + 1.83145 Nucleoside triphosphatase NudI → DCMP + H+ + Diphosphate + flux forward coupling for R_NTPP3 | cytosol | 3.6.1.12, 3.6.1.65, 3.6.1.9 | nudI | -
Nucleoside triphosphate pyrophosphorylase (dctp) (iso3) | DCTP + H2O + 2.14112 Nucleoside triphosphate pyrophosphohydrolase → DCMP + H+ + Diphosphate + flux forward coupling for R_NTPP3 | cytosol | 3.6.1.12, 3.6.1.65, 3.6.1.9 | mazG | -
Nucleoside-diphosphate kinase (ATP:dCDP) (rev) (iso1) | ADP + DCTP + 0.620198 Adenylate kinase → ATP + DCDP + flux reverse coupling for R_NDPK7 | cytosol | 2.7.4.6 | adk | -
Nucleoside-diphosphate kinase (ATP:dCDP) (iso2) | ATP + DCDP + 0.557029 Nucleoside diphosphate kinase → ADP + DCTP + flux forward coupling for R_NDPK7 | cytosol | 2.7.4.6 | ndk | -
Nucleoside-diphosphate kinase (ATP:dCDP) (rev) (iso2) | ADP + DCTP + 0.618921 Nucleoside diphosphate kinase → ATP + DCDP + flux reverse coupling for R_NDPK7 | cytosol | 2.7.4.6 | ndk | -
Ribonucleoside-diphosphate reductase (CDP) (glutaredoxin) | CDP + Glutaredoxin (reduced) + 0.0795975 Ribonucleoside-diphosphate reductase 2 subunit alpha + 0.0360438 Ribonucleoside-diphosphate reductase 2 subunit beta → DCDP + Glutaredoxin (oxidized) + H2O | cytosol | - | nrdE and nrdF | -
Pyruvate kinase(4) | CDP + H+ + Phosphoenolpyruvate + 1.94569 Pyruvate kinase II → CTP + Pyruvate + flux forward coupling for R_PYK4 | cytosol | 2.7.1.40 | pykA | -
Nucleoside-triphosphatase (CTP) | CTP + H2O + 2.10681 Small ribosomal subunit biogenesis GTPase RsgA → CDP + H+ + Phosphate + flux forward coupling for R_NTP5 | cytosol | 3.6.1.15, 3.6.1.5 | rsgA | -